Pathway: Glycerophospholipid metabolism - Corynebacterium pseudotuberculosis C231
KEGG pathway cpq00564
Organism: Corynebacterium pseudotuberculosis C231 (Prokaryotes > Bacteria > Actinomycetota > Corynebacterium)
Genes are placed on KEGG's reference pathway by orthology. The organism may not use every step.
Class: Metabolism > Lipid metabolism

## Reactions
Phosphatidate => CDP-diacylglycerol. CTP + Phosphatidate <=> Diphosphate + CDP-diacylglycerol (R01799, EC 2.7.7.41). Catalysed by phosphatidate cytidylyltransferase: CPC231_06600.
sn-Glycero-3-phosphocholine => sn-Glycerol 3-phosphate + Choline. sn-Glycero-3-phosphocholine + H2O <=> Choline + sn-Glycerol 3-phosphate (R01030, EC 3.1.4.46). Catalysed by glycerophosphoryl diester phosphodiesterase: CPC231_09925, CPC231_10035.
sn-Glycerol 3-phosphate <=> Glycerone phosphate. sn-Glycerol 3-phosphate + NAD+ <=> Glycerone phosphate + NADH + H+ (R00842, EC 1.1.1.94). Catalysed by glycerol-3-phosphate dehydrogenase (NAD(P)+): CPC231_04595.
1-Acyl-sn-glycerol 3-phosphate => Phosphatidate. Phosphatidate + CoA <=> 1-Acyl-sn-glycerol 3-phosphate + Acyl-CoA (R02241, EC 2.3.1.51). Catalysed by 1-acyl-sn-glycerol-3-phosphate acyltransferase: CPC231_07140.
sn-Glycerol 3-phosphate <=> Glycerone phosphate. sn-Glycerol 3-phosphate + NADP+ <=> Glycerone phosphate + NADPH + H+ (R00844, EC 1.1.1.94). Catalysed by glycerol-3-phosphate dehydrogenase (NAD(P)+): CPC231_04595.
sn-Glycerol 3-phosphate <=> Glycerone phosphate. sn-Glycerol 3-phosphate + FAD <=> Glycerone phosphate + FADH2 (R00848, EC 1.1.5.3). Catalysed by glycerol-3-phosphate dehydrogenase: CPC231_09440.
sn-Glycero-3-phosphoethanolamine => Ethanolamine + sn-Glycerol 3-phosphate. sn-Glycero-3-phosphoethanolamine + H2O <=> Ethanolamine + sn-Glycerol 3-phosphate (R01470, EC 3.1.4.46). Catalysed by glycerophosphoryl diester phosphodiesterase: CPC231_09925, CPC231_10035.
CDP-diacylglycerol => Phosphatidylglycerophosphate. CDP-diacylglycerol + sn-Glycerol 3-phosphate <=> CMP + Phosphatidylglycerophosphate (R01801, EC 2.7.8.5). Catalysed by CDP-diacylglycerol---glycerol-3-phosphate 3-phosphatidyltransferase: pgsA (CPC231_06365).
Phosphatidylglycerol => Cardiolipin. 2 Phosphatidylglycerol <=> Cardiolipin + Glycerol (R07390, EC 2.7.8.-). Catalysed by cardiolipin synthase A/B: cls (CPC231_09235).
